One subsystem of KBase model GCF_000214095.2, a genome-scale metabolic model of Acidithiobacillus ferrivorans SS3: 21 reactions and 13 genes.
The model file names no subsystems; reactions are grouped by the subsystem or pathway that their identifiers have in BiGG, VMH, KEGG or MetaCyc, so a group may be only a fragment of its pathway.

- 4 H+ + UroporphyrinogenI <-> 4 CO2 + CoproporphyrinogenI in the cytosol. Uroporphyrinogen I carboxy-lyase (EC 4.1.1.37), encoded by ACIFE_RS10400.
- 2 5-Aminolevulinate -> 2 H2O + H+ + Porphobilinogen in the cytosol. 5-aminolevulinate hydro-lyase (adding 5-aminolevulinate and cyclizing; porphobilinogen-forming) (EC 4.2.1.24), encoded by ACIFE_RS15620.
- H2O + 4 Porphobilinogen -> 4 NH3 + Hydroxymethylbilane in the cytosol. porphobilinogen:(4-[2-carboxyethyl]-3-[carboxymethyl]pyrrol-2-yl)methyltransferase (hydrolysing) (EC 2.5.1.61, 4.3.1.8), encoded by ACIFE_RS15630.
- Hydroxymethylbilane <-> H2O + UroporphyrinogenIII in the cytosol. Hydroxymethylbilane hydro-lyase(cyclizing) (EC 4.2.1.75), encoded by ACIFE_RS15625.
- 4 H+ + UroporphyrinogenIII <-> 4 CO2 + CoproporphyrinogenIII in the cytosol. Uroporphyrinogen-III carboxy-lyase (EC 4.1.1.37), encoded by ACIFE_RS10400.
- 2 S-Adenosyl-L-methionine + CoproporphyrinogenIII <-> 2 CO2 + 2 L-Methionine + ProtoporphyrinogenIX + 2 5'-Deoxyadenosine in the cytosol. coproporphyrinogen-III:S-adenosyl-L-methionine oxidoreductase(decarboxylating) (EC 1.3.98.3, 1.3.99.22), encoded by ACIFE_RS00350.
- O2 + 2 H+ + CoproporphyrinogenIII <-> 2 H2O + 2 CO2 + ProtoporphyrinogenIX in the cytosol. Coproporphyrinogen:oxygen oxidoreductase(decarboxylating) (EC 1.3.3.3), encoded by ACIFE_RS05085.
- 3 O2 + 2 ProtoporphyrinogenIX <-> 6 H2O + 2 Protoporphyrin in the cytosol. Protoporphyrinogen-IX:oxygen oxidoreductase (EC 1.3.3.4), encoded by ACIFE_RS10635.
- Protoporphyrin + Fe2+ <-> Heme + 2 H+ in the cytosol. protoheme ferro-lyase (protoporphyrin-forming) (EC 4.99.1.1), encoded by ACIFE_RS13755.
- H2O + Heme + Farnesyldiphosphate <-> PPi + H+ + hemeO in the cytosol. protoheme IX farnesyltransferase (EC 2.5.1.-), encoded by ACIFE_RS08940 and ACIFE_RS04830.
- 5-Aminolevulinate <-> L-Glutamate1-semialdehyde in the cytosol. (S)-4-Amino-5-oxopentanoate 4,5-aminomutase (EC 5.4.3.8), encoded by ACIFE_RS15645.
- NADPH + H+ + L-Glutamyl-tRNA-Glu <-> NADP + L-Glutamate1-semialdehyde + tRNA-Glu in the cytosol. L-glutamate-semialdehyde: NADP+ oxidoreductase(L-glutamyl-tRNA(Glu)-forming) (EC 1.2.1.70), encoded by ACIFE_RS02600.
- ATP + L-Glutamate + tRNA-Glu -> PPi + AMP + H+ + L-Glutamyl-tRNA-Glu in the cytosol. L-Glutamate:tRNA(Glu) ligase (AMP-forming) (EC 6.1.1.17, 6.1.1.24), encoded by ACIFE_RS02970.
- ATP + H+ + Cobinamide -> Triphosphate + Adenosyl cobinamide in the cytosol. ATP:cobinamide Cobeta-adenosyltransferase (EC 2.5.1.17), no gene assigned.
- ATP + Adenosyl cobinamide -> ADP + H+ + Adenosyl cobinamide phosphate in the cytosol. Adenosyl cobinamide kinase (EC 2.7.1.156), no gene assigned.
- GTP + Adenosyl cobinamide phosphate -> PPi + H+ + Adenosylcobinamide-GDP in the cytosol. Adenosyl cobinamide phosphate guanyltransferase (EC 2.7.7.62), no gene assigned.
- alpha-Ribazole + Adenosylcobinamide-GDP -> H+ + GMP + Calomide in the cytosol. Adenosylcobalamin 5'-phosphate synthase (EC 2.7.8.26), no gene assigned.
- NAD + Precorrin 2 -> NADH + 2 H+ + Sirohydrochlorin in the cytosol. S-Adenosyl-L-methionine:uroporphyrin-III C-methyltransferase (EC 1.3.1.76), no gene assigned.
- Sirohydrochlorin + Fe2+ -> 2 H+ + Siroheme in the cytosol. S-Adenosyl-L-methionine:uroporphyrin-III C-methyltransferase (EC 4.99.1.4), no gene assigned.
- Nicotinate ribonucleotide + Dimethylbenzimidazole -> H+ + Niacin + alpha-Ribazole 5'-phosphate in the cytosol. Nicotinate-nucleotide:dimethylbenzimidazole phospho-D-ribosyltransferase (EC 2.4.2.21), no gene assigned.
- H2O + alpha-Ribazole 5'-phosphate -> Phosphate + alpha-Ribazole in the cytosol. alpha-ribazole 5-phosphate phosphatase (EC 3.1.3.73), no gene assigned.

Genes: ACIFE_RS10400, ACIFE_RS15630, ACIFE_RS15625, ACIFE_RS02970, ACIFE_RS15620, ACIFE_RS15645, ACIFE_RS00350, ACIFE_RS08940, ACIFE_RS04830, ACIFE_RS05085, ACIFE_RS10635, ACIFE_RS02600, ACIFE_RS13755

Subsystem: Porphyrin and chlorophyll metabolism